beta-Alanine metabolism in Pseudocoprococcus catus GD/7
Subsystem of Coprococcus_catus_GD/7_SEED_model (LuisSoares/MMinte), a genome-scale metabolic model of Pseudocoprococcus catus GD/7. It holds 5 reactions and 10 genes.
The model file names no subsystems; reactions are grouped by the subsystem or pathway that their identifiers have in BiGG, VMH, KEGG or MetaCyc, so a group may be only a fragment of its pathway.

1. N-Acetyl-beta-alanine amidohydrolase, EC 3.5.1.21
   H2O + N-Acetyl-beta-alanine <-> Acetate + beta-Alanine  (cytosol_0)
   Genes: fig|717962.3.peg.1169

2. 3 aminopropanal NAD oxidoreductase, EC 1.2.1.-, 1.2.1.19, 1.2.1.3
   NADH + 2 H+ + beta-Alanine <-> H2O + NAD + 3-Aminopropanal  (cytosol_0)
   Genes: fig|717962.3.peg.3063

3. 3-Hydroxypropionyl-CoA hydro-lyase, EC 4.2.1.116, 4.2.1.17
   3-Hydroxypropanoyl-CoA <-> H2O + Acrylyl-CoA  (cytosol_0)
   Genes: fig|717962.3.peg.1341 or fig|717962.3.peg.582 or fig|717962.3.peg.1340

4. beta alanyl CoA ammonia lyase acryloyl CoA forming, EC 4.3.1.6
   beta-Alanyl-CoA <-> NH3 + Acrylyl-CoA  (cytosol_0)
   Genes: RefSeq.717962.3.FP929038.CDS.3497706.3499082.rev or fig|717962.3.peg.3305

5. L aspartate 1 carboxy lyase beta alanine forming, EC 4.1.1.11, 4.1.1.15
   L-Aspartate + H+ -> CO2 + beta-Alanine  (cytosol_0)
   Genes: fig|717962.3.peg.318 or RefSeq.717962.3.FP929038.CDS.321846.323303.fwd or fig|717962.3.peg.126